572010.4 (emmamglass/ProbioticsAndWomensHealth): D-Alanine metabolism
Organism: Slackia isoflavoniconvertens
4 reactions and 5 genes.
The model file names no subsystems; reactions are grouped by the subsystem or pathway that their identifiers have in BiGG, VMH, KEGG or MetaCyc, so a group may be only a fragment of its pathway.
The model names genes by KEGG entries, such as shi:Shel_07700. These are probably homologs, not this organism's own genes.

1. ALAR (rxn38030_c), EC 5.1.1.1
   L-Alanine ⇌ D-Alanine  (cytosol)
   Genes: shi:Shel_07700

2. D-Alanine Aminotransferase (rxn27774_c), EC 2.6.1.21
   2-Oxoglutarate + D-Alanine ⇌ Pyruvate + D-Glutamate  (cytosol)
   Genes: cso:CLS_19230

3. D-Alanine:poly(ribitol phosphate) ligase (AMP-forming) (rxn06227_c), EC 6.1.1.13
   (Ribitol phosphate)n + ATP + D-Alanine ⇌ O-D-Alanyl-poly(ribitol phosphate) + PPi + AMP + H+  (cytosol)
   Genes: ele:Elen_1791 or ele:Elen_1793

4. ALAALAr (rxn38070_c), EC 6.3.2.4
   ATP + 2 D-Alanine → ADP + Phosphate + H+ + Ala-Ala  (cytosol)
   Genes: shi:Shel_28460

Genes: shi:Shel_07700, cso:CLS_19230, ele:Elen_1791, ele:Elen_1793, shi:Shel_28460